One subsystem of Generated from BioCyc Pathway/Genome Database (SystemsBioinformatics/pub-data), a genome-scale metabolic model of an organism or community that the file does not name: 3 reactions and 3 genes.
The model file names no subsystems; reactions are grouped by the subsystem or pathway that their identifiers have in BiGG, VMH, KEGG or MetaCyc, so a group may be only a fragment of its pathway.

1. 3-O-phospho-L-serine:2-oxoglutarate aminotransferase, EC 2.6.1.52
   (3R)-3-hydroxy-2-oxo-4 phosphooxybutanoate + L-glutamate <=> 4-phosphooxy-L-threonine + 2-oxoglutarate  (CCO-CYTOSOL)
   Genes: BP0945

2. RXN-13179, EC 1.1.1.262
   4-phosphooxy-L-threonine + NAD+ => 3-amino-1-hydroxyacetone 1-phosphate + CO2 + NADH  (CCO-CYTOSOL)
   Genes: BP2789

3. pyridoxine 5'-phosphate synthase, EC 2.6.99.2
   1-deoxy-D-xylulose 5-phosphate + 3-amino-1-hydroxyacetone 1-phosphate <=> H+ + pyridoxine 5'-phosphate + phosphate + 2 H2O  (CCO-CYTOSOL)
   Genes: BP2078

Genes: BP2789, BP2078, BP0945

Subsystem: superpathway of pyridoxal 5'-phosphate biosynthesis and salvage